4-aminobutanoate degradation V in an organism or community that the file does not name
Subsystem of filtered-Reactions.tbl (DriesClose/Validation-PaRMMoSaHN), a genome-scale metabolic model of an organism or community that the file does not name. It holds 10 reactions and 8 genes.

1. 4-Hydroxybutanoate:NAD+ oxidoreductase (rxn01201_c0), EC 1.1.1.61
   NAD + 4-Hydroxybutanoate <=> H+ + NADH + 4-Oxobutanoate  (cytosol)
   Genes: BCPNCO_08160

2. 4-Aminobutanoate:2-oxoglutarate aminotransferase (rxn01204_c0), EC 2.6.1.19
   2-Oxoglutarate + GABA <=> L-Glutamate + 4-Oxobutanoate  (cytosol)
   Genes: BCPNCO_02075 or BCPNCO_07445 or BCPNCO_12225

3. L-Glutamate:NAD+ oxidoreductase (deaminating) (rxn00182_c0), EC 1.4.1.2
   H2O + NAD + L-Glutamate <=> H+ + NH3 + NADH + 2-Oxoglutarate  (cytosol)
   Genes: BCPNCO_03940

4. beta-alanine:2-oxoglutarate aminotransferase (rxn00657_c0), EC 2.6.1.19
   2-Oxoglutarate + beta-Alanine <=> L-Glutamate + 3-Oxopropanoate  (cytosol)

5. Butyryl-CoA dehydrogenase (Etf complex) (rxn90001_c0), EC 1.3.1.109
   2 NADH + Crotonyl-CoA + 2 Oxidizedferredoxin => 2 NAD + Butyryl-CoA + 2 Reducedferredoxin  (cytosol)
   Genes: BCPNCO_12975 or BCPNCO_13890

6. Butanoyl-CoA:acetate CoA-transferase (rxn00875_c0), EC 2.8.3.1, 2.8.3.8
   Acetate + Butyryl-CoA <=> Acetyl-CoA + Butyrate  (cytosol)
   Genes: BCPNCO_19945

7. Acetoacetyl-CoA:acetate CoA-transferase (rxn00990_c0), EC 2.8.3.1, 2.8.3.8
   Acetoacetyl-CoA + Acetate <=> Acetyl-CoA + Acetoacetate  (cytosol)
   Genes: BCPNCO_19945

8. 3-hydroxy-5-oxohexanoyl-CoA:acetate CoA-transferase (rxn07623_c0), EC 2.8.3.1, 2.8.3.8
   H+ + Acetyl-CoA + 3-Hydroxy-5-oxohexanoate <=> Acetate + 3-Hydroxy-5-oxohexanoyl-CoA  (cytosol)
   Genes: BCPNCO_19945

9. Acyl-CoA:acetate CoA-transferase (rxn05833_c0), EC 2.8.3.1, 2.8.3.8
   Acetate + Acyl-CoA => H+ + Acetyl-CoA + Alkanate  (cytosol)
   Genes: BCPNCO_19945

10. Acetyl-CoA:hexanoate-CoA transferase (rxn08733_c0), EC 2.8.3.1, 2.8.3.8
   Acetyl-CoA + Hexanoate <=> Acetate + Hexanoyl-CoA  (cytosol)
   Genes: BCPNCO_19945